One subsystem of 161_or_mb1_mdr_rdr_dp_mb2_lib_bz_fix (JorgeAEP/JorgeEspejel_MasterThesis), a genome-scale metabolic model of an organism or community that the file does not name: 10 reactions and 7 genes.
The model file names no subsystems; reactions are grouped by the subsystem or pathway that their identifiers have in BiGG, VMH, KEGG or MetaCyc, so a group may be only a fragment of its pathway.

1. Carboxymycobactin transport via ton system  extracellular
   Iron(III) chelated carboxymycobactin T (R=8 carbon, final carbon is carboxyl group) [extracellular space] + H+ [periplasm] => Iron(III) chelated carboxymycobactin T (R=8 carbon, final carbon is carboxyl group) [periplasm] + H+ [cytosol]
   Genes: JKJGDJ_00783 and JKJGDJ_03604 and JKJGDJ_05385

2. Carboxymycobactin transport via ABC system  periplasm
   ATP [cytosol] + Iron(III) chelated carboxymycobactin T (R=8 carbon, final carbon is carboxyl group) [periplasm] + H2O [cytosol] => ADP [cytosol] + Iron(III) chelated carboxymycobactin T (R=8 carbon, final carbon is carboxyl group) [cytosol] + H+ [cytosol] + Phosphate [cytosol]
   Genes: JKJGDJ_00824

3. Carboxymycobactin secretion  to periplasm
   Carboxymycobactin T (R=8 carbon, final carbon is carboxyl group) [cytosol] + H+ [periplasm] => Carboxymycobactin T (R=8 carbon, final carbon is carboxyl group) [periplasm] + H+ [cytosol]

4. Carboxymycobactin secretion  to extracellular
   Carboxymycobactin T (R=8 carbon, final carbon is carboxyl group) [periplasm] + H+ [periplasm] => Carboxymycobactin T (R=8 carbon, final carbon is carboxyl group) [extracellular space] + H+ [cytosol]

5. Iron transport from ferric dicitrate via ABC system  periplasm
   ATP [cytosol] + Fe(III)dicitrate [periplasm] + H2O [cytosol] => ADP [cytosol] + Fe(III)dicitrate [cytosol] + H+ [cytosol] + Phosphate [cytosol]
   Genes: JKJGDJ_00824

6. Ferric dicitrate chelation
   2 Citrate + Iron (Fe3+) <=> Fe(III)dicitrate  (cytosol)
   Genes: none (spontaneous)

7. Ferrypioverdine  Pputida specific  Ton dependent transport
   Ferrypyoverdine P putida KT2440 specific [extracellular space] + H+ [periplasm] => Ferrypyoverdine P putida KT2440 specific [periplasm] + H+ [cytosol]
   Genes: (JKJGDJ_00783 and JKJGDJ_03604) or (JKJGDJ_00783 and JKJGDJ_03604 and JKJGDJ_05655)

8. Ferrypyoverdine  dissociation reduction  Pputida specific
   2 Ferrypyoverdine P putida KT2440 specific + Reduced pyrroloquinoline-quinone <=> 2 Fe2+ + 2 H+ + Pyrroloquinoline-quinone + 2 Pyoverdine P putida specific  (periplasm)

9. Pyoverdine export system
   ATP [cytosol] + H2O [cytosol] + Pyoverdine P putida specific [periplasm] => ADP [cytosol] + H+ [cytosol] + Phosphate [cytosol] + Pyoverdine P putida specific [extracellular space]
   Genes: JKJGDJ_01794 and JKJGDJ_02611

10. Ferripyoverdine complex formation  P putida KT2440 specific
   Iron (Fe3+) + Pyoverdine P putida specific <=> Ferrypyoverdine P putida KT2440 specific  (extracellular space)
   Genes: none (spontaneous)

Genes: JKJGDJ_00824, JKJGDJ_00783, JKJGDJ_03604, JKJGDJ_05385, JKJGDJ_05655, JKJGDJ_01794, JKJGDJ_02611

Subsystem: Iron uptake and metabolism